Methionine and cysteine metabolism in Desulfitobacterium hafniense Y51
Subsystem of AGORA2 Desulfitobacterium hafniense Y51, a genome-scale metabolic model of Desulfitobacterium hafniense Y51, version 2.01. It holds 20 reactions and 29 genes.

reaction | equation | compartment | EC | gene rule | PMID
O-Acetyl-L-homoserine acetate-lyase | O-Acetyl-L-homoserine + Reduced thioredoxin + thiosulfate(2-) <=> Acetate + H+ + L-homocysteine + Sulfite + Oxidized thioredoxin | cytosol | 2.5.1.49 | DSY_RS22250 | -
cysteine synthase (Thiosulfate) | O-Acetyl-L-serine + Reduced thioredoxin + thiosulfate(2-) <=> Acetate + L-cysteine + H+ + Sulfite + Oxidized thioredoxin | cytosol | 2.5.1.47 | DSY_RS22235 or DSY_RS07210 | -
Cysteine Desulfhydrase | L-cysteine + H2O => Hydrogen sulfide + Ammonium + Pyruvate | cytosol | 4.4.1.1 | DSY_RS16315 | -
O-acetylhomoserine (thiol)-lyase | O-Acetyl-L-homoserine + Hydrogen sulfide => Acetate + H+ + L-homocysteine | cytosol | 2.5.1.49 | DSY_RS22250 | -
Adenosylhomocysteinase | S-Adenosyl-L-homocysteine + H2O <=> Adenosine + L-homocysteine | cytosol | 3.3.1.1 | DSY_RS10015 | -
5-MethyltetrahydrofolateL-homocysteine S-methyltransferase | 5-Methyltetrahydrofolate + L-homocysteine <=> H+ + L-methionine + 5,6,7,8-Tetrahydrofolate | cytosol | 2.1.1.13 | (DSY_RS14560 or DSY_RS23805 or DSY_RS06760 or DSY_RS01390 or DSY_RS25315 or DSY_RS26390 or DSY_RS19410 or DSY_RS08080 or DSY_RS25060 or DSY_RS26395 or DSY_RS25310 or DSY_RS14570 or DSY_RS03170) or DSY_RS14545 | -
Methionine Adenosyltransferase | ATP + H2O + L-methionine => S-Adenosyl-L-methionine + phosphate + Diphosphate | cytosol | 2.5.1.6 | - | -
S-Adenosyl-L-methionine DNA cytosine-5--methyltransferase | S-Adenosyl-L-methionine + DNA cytosine => S-Adenosyl-L-homocysteine + DNA 5-methylcytosine + H+ | cytosol | - | DSY_RS12530 | -
S-adenosylhomocysteine nucleosidase reversible | S-Adenosyl-L-homocysteine + H2O <=> Adenine + S-Ribosyl-L-homocysteine | cytosol | 3.2.2.9 | DSY_RS22515 and DSY_RS22515 | -
L-methionine-S-oxide reductase, reversible | L-Methionine Sulfoxide + Reduced thioredoxin <=> H2O + L-methionine + Oxidized thioredoxin | cytosol | 1.8.4.13, 1.8.4.14 | DSY_RS08115 or DSY_RS25035 | -
cysteine synthase | O-Acetyl-L-serine + Hydrogen sulfide => Acetate + L-cysteine + H+ | cytosol | 2.5.1.47 | DSY_RS07210 or DSY_RS22235 | -
O-Acetyl-L-homoserine succinate-lyase (adding cysteine) | O-Acetyl-L-homoserine + L-cysteine => Acetate + L-cystathionine + H+ | cytosol | 2.5.1.48 | DSY_RS21160 | -
cystathionine b-lyase | L-cystathionine + H2O => L-homocysteine + Ammonium + Pyruvate | cytosol | 4.4.1.8 | DSY_RS16315 | -
O-succinylhomoserine lyase reversible | L-cysteine + O-Succinyl-L-homoserine <=> L-cystathionine + H+ + Succinate | cytosol | 4.2.99.9 | DSY_RS21160 | -
O-succinylhomoserine lyase (H2S), irreversible | Hydrogen sulfide + O-Succinyl-L-homoserine => H+ + L-homocysteine + Succinate | cytosol | 4.2.99.9 | DSY_RS22250 | -
homoserine O-succinyltransferase | L-homoserine + Succinyl-CoA => CoA + O-Succinyl-L-homoserine | cytosol | 2.3.1.46 | DSY_RS24980 | -
O-succinylhomoserine lyase (elimination) | H2O + O-Succinyl-L-homoserine => 2-Oxobutanoate + H+ + Ammonium + Succinate | cytosol | - | DSY_RS21160 | -
RE3009C | Phosphoadenosine phosphosulfate + Reduced thioredoxin => 2 H+ + adenosine 3,5-bismonophosphate(4-) + Sulfite + Oxidized thioredoxin | cytosol | - | DSY_RS15785 and DSY_RS15785 | -
Serine acetyltransferase (EC 2.3.1.30) | Acetyl-CoA + L-serine => O-Acetyl-L-serine + CoA | cytosol | 2.3.1.30 | DSY_RS02445 | -
L-Serine Ammonia-Lyase Ec:4.3.1.17 | L-serine => Ammonium + Pyruvate | cytosol | 4.3.1.17 | DSY_RS14350 and DSY_RS14345 | -